AGORA2 Acinetobacter lwoffii CIP 70 31: Starch and sucrose metabolism
Organism: Acinetobacter lwoffii CIP 70 31
3 reactions and 4 genes.

1. Sucrose:sucrose 1F-beta-D-fructosyltransferase
   2 Sucrose <-> 1F-beta-D-Fructosylsucrose + D-glucose  (cytosol)
   Genes: WP_004729084.1 or F924_RS16740

2. alpha,alpha-trehalose-phosphate synthase (UDP-forming), EC 2.4.1.15
   D-Glucose 6-phosphate + UDPglucose -> H+ + alpha,alpha-Trehalose 6-phosphate + UDP  (cytosol)
   Genes: F924_RS14380

3. trehalose-phosphatase, EC 3.1.3.12
   H2O + alpha,alpha-Trehalose 6-phosphate -> phosphate + Trehalose  (cytosol)
   Genes: F924_RS14375

Genes: WP_004729084.1, F924_RS16740, F924_RS14375, F924_RS14380